One subsystem of SRR9205971.asm1 (Gibbons-Lab/2021_microbiome_course_data), a genome-scale metabolic model of an organism or community that the file does not name: 94 reactions and 12 genes.
The model file names no subsystems; reactions are grouped by the subsystem or pathway that their identifiers have in BiGG, VMH, KEGG or MetaCyc, so a group may be only a fragment of its pathway.

1. 2 acyl acyl carrier protein glycerophospho glycerol acyltransferase  n C160
   2-Acyl-sn-glycero-3-phosphoglycerol (n-C16:1) + Cis-hexadec-9-enoyl-[acyl-carrier protein] (n-C16:1) => Acyl carrier protein + Phosphatidylglycerol (dihexadec-9-enoyl, n-C16:1)  (cytosol)
   Genes: k141_40_33

2. 2 acyl acyl carrier protein glycerophospho glycerol acyltransferase  n C160
   2-Acyl-sn-glycero-3-phosphoethanolamine (n-C16:1) + Cis-hexadec-9-enoyl-[acyl-carrier protein] (n-C16:1) => Acyl carrier protein + Phosphatidylethanolamine (dihexadec-9enoyl, n-C16:1)  (cytosol)
   Genes: k141_40_33

3. 2-acyl-glycerophospho-ethanolamine acyltransferase (n-C12:0)
   2-Acyl-sn-glycero-3-phosphoethanolamine (n-C12:0) + ATP + Dodecanoate (n-C12:0) => AMP + Phosphatidylethanolamine (didodecanoyl, n-C12:0) + Diphosphate  (cytosol)
   Genes: k141_56_32
   MetaNetX MNXR94757

4. 2-acyl-glycerophospho-ethanolamine acyltransferase (n-C14:0)
   2-Acyl-sn-glycero-3-phosphoethanolamine (n-C14:0) + ATP + Tetradecanoate (n-C14:0) => AMP + Phosphatidylethanolamine (ditetradecanoyl, n-C14:0) + Diphosphate  (cytosol)
   Genes: k141_56_32
   MetaNetX MNXR94758

5. 2-acyl-glycerophospho-ethanolamine acyltransferase (n-C14:1)
   2-Acyl-sn-glycero-3-phosphoethanolamine (n-C14:1) + ATP + Tetradecenoate (n-C14:1) => AMP + Phosphatidylethanolamine (ditetradec-7-enoyl, n-C14:1) + Diphosphate  (cytosol)
   Genes: k141_56_32
   MetaNetX MNXR94759

6. 2-acyl-glycerophospho-ethanolamine acyltransferase (n-C16:0), EC 2.3.1.40
   2-Acyl-sn-glycero-3-phosphoethanolamine (n-C16:0) + ATP + Hexadecanoate (n-C16:0) => AMP + Phosphatidylethanolamine (dihexadecanoyl, n-C16:0) + Diphosphate  (cytosol)
   Genes: k141_56_32
   MetaNetX MNXR94760

7. 2-acyl-glycerophospho-ethanolamine acyltransferase (n-C16:1)
   2-Acyl-sn-glycero-3-phosphoethanolamine (n-C16:1) + ATP + Hexadecenoate (n-C16:1) => AMP + Phosphatidylethanolamine (dihexadec-9enoyl, n-C16:1) + Diphosphate  (cytosol)
   Genes: k141_56_32
   MetaNetX MNXR94761

8. 2-acyl-glycerophospho-ethanolamine acyltransferase (n-C18:0), EC 2.3.1.40
   2-Acyl-sn-glycero-3-phosphoethanolamine (n-C18:0) + ATP + Octadecanoate (n-C18:0) => AMP + Phosphatidylethanolamine (dioctadecanoyl, n-C18:0) + Diphosphate  (cytosol)
   Genes: k141_56_32
   MetaNetX MNXR94762

9. 2-acyl-glycerophospho-ethanolamine acyltransferase (n-C18:1)
   2-Acyl-sn-glycero-3-phosphoethanolamine (n-C18:1) + ATP + Octadecenoate (n-C18:1) => AMP + Phosphatidylethanolamine (dioctadec-11-enoyl, n-C18:1) + Diphosphate  (cytosol)
   Genes: k141_56_32
   MetaNetX MNXR94763

10. 2-acyl-glycerophospho-glycerol acyltransferase (n-C12:0)
   2-Acyl-sn-glycero-3-phosphoglycerol (n-C12:0) + ATP + Dodecanoate (n-C12:0) => AMP + Phosphatidylglycerol (didodecanoyl, n-C12:0) + Diphosphate  (cytosol)
   Genes: k141_56_32
   MetaNetX MNXR94771

11. 2-acyl-glycerophospho-glycerol acyltransferase (n-C14:1)
   2-Acyl-sn-glycero-3-phosphoglycerol (n-C14:1) + ATP + Tetradecenoate (n-C14:1) => AMP + Phosphatidylglycerol (ditetradec-7-enoyl, n-C14:1) + Diphosphate  (cytosol)
   Genes: k141_56_32
   MetaNetX MNXR94773

12. 2-acyl-glycerophospho-glycerol acyltransferase (n-C16:0)
   2-Acyl-sn-glycero-3-phosphoglycerol (n-C16:0) + ATP + Hexadecanoate (n-C16:0) => AMP + Phosphatidylglycerol (dihexadecanoyl, n-C16:0) + Diphosphate  (cytosol)
   Genes: k141_56_32
   MetaNetX MNXR94774

13. Cardiolipin synthase (n-C16:0)
   2 Phosphatidylglycerol (dihexadecanoyl, n-C16:0) <=> Cardiolipin (tetrahexadecanoyl, n-C16:0) + Glycerol  (cytosol)
   Genes: k141_37_2
   MetaNetX MNXR96784

14. CLS
   CDP-1,2-dihexadecanoylglycerol + Phosphatidylglycerol (dihexadecanoyl, n-C16:0) <=> Cardiolipin (tetrahexadecanoyl, n-C16:0) + CMP + H+  (cytosol)

15. 2-acyl-glycerophospho-glycerol acyltransferase (n-C16:1)
   2-Acyl-sn-glycero-3-phosphoglycerol (n-C16:1) + ATP + Hexadecenoate (n-C16:1) => AMP + Phosphatidylglycerol (dihexadec-9-enoyl, n-C16:1) + Diphosphate  (cytosol)
   Genes: k141_56_32
   MetaNetX MNXR94775

16. 2-acyl-glycerophospho-glycerol acyltransferase (n-C18:0)
   2-Acyl-sn-glycero-3-phosphoglycerol (n-C18:0) + ATP + Octadecanoate (n-C18:0) => AMP + Phosphatidylglycerol (dioctadecanoyl, n-C18:0) + Diphosphate  (cytosol)
   Genes: k141_56_32
   MetaNetX MNXR94776

17. 2-acyl-glycerophospho-glycerol acyltransferase (n-C18:1)
   2-Acyl-sn-glycero-3-phosphoglycerol (n-C18:1) + ATP + Octadecenoate (n-C18:1) => AMP + Phosphatidylglycerol (dioctadec-11-enoyl, n-C18:1) + Diphosphate  (cytosol)
   Genes: k141_56_32
   MetaNetX MNXR94777

18. Acyl-(acyl carrier protein):phosphate acyltransferase (C12:0)
   Dodecanoyl-ACP (n-C12:0ACP) + H+ + Phosphate => Acyl carrier protein + Dodecanoly-phosphate (n-C12:0)  (cytosol)
   Genes: k141_35_32 or (k141_14_21 and k141_35_32)
   MetaNetX MNXR95395

19. Acyl-phosphate:glycerol-3-phosphate acyltransferase (C12:0)
   Dodecanoly-phosphate (n-C12:0) + Glycerol 3-phosphate => 1-dodecanoyl-sn-glycerol 3-phosphate + H+ + Phosphate  (cytosol)
   Genes: k141_16_27
   MetaNetX MNXR95869

20. 1-tetradecanoyl-sn-glycerol 3-phosphate O-acyltransferase (n-C12:0), EC 2.3.1.51
   1-dodecanoyl-sn-glycerol 3-phosphate + Dodecanoyl-ACP (n-C12:0ACP) => Acyl carrier protein + 1,2-didodecanoyl-sn-glycerol 3-phosphate  (cytosol)
   Genes: k141_65_72
   MetaNetX MNXR95558

21. CDP-diacylglycerol synthetase (n-C12:0), EC 2.7.7.41
   CTP + H+ + 1,2-didodecanoyl-sn-glycerol 3-phosphate => CDP-1,2-didodecanoylglycerol + Diphosphate  (cytosol)
   Genes: k141_73_6
   MetaNetX MNXR97154

22. Phosphatidylglycerol synthase (n-C12:0), EC 2.7.8.5
   CDP-1,2-didodecanoylglycerol + Glycerol 3-phosphate => CMP + H+ + Phosphatidylglycerophosphate (didodecanoyl, n-C12:0)  (cytosol)
   MetaNetX MNXR102589

23. Acyl-(acyl carrier protein):phosphate acyltransferase (C14:1)
   H+ + Phosphate + Cis-tetradec-7-enoyl-[acyl-carrier protein] (n-C14:1) => Acyl carrier protein + Tetradecanoyl-phosphate (n-C14:1)  (cytosol)
   Genes: k141_35_32 or (k141_14_21 and k141_35_32)
   MetaNetX MNXR95397

24. Acyl-phosphate:glycerol-3-phosphate acyltransferase (C14:1)
   Glycerol 3-phosphate + Tetradecanoyl-phosphate (n-C14:1) => 1-tetradec-7-enoyl-sn-glycerol 3-phosphate + H+ + Phosphate  (cytosol)
   Genes: k141_16_27
   MetaNetX MNXR95871

25. 1-tetradec-7-enoyl-sn-glycerol 3-phosphate O-acyltransferase (n-C14:1), EC 2.3.1.51
   1-tetradec-7-enoyl-sn-glycerol 3-phosphate + Cis-tetradec-7-enoyl-[acyl-carrier protein] (n-C14:1) => Acyl carrier protein + 1,2-ditetradec-7-enoyl-sn-glycerol 3-phosphate  (cytosol)
   Genes: k141_65_72
   MetaNetX MNXR95560

26. CDP-diacylglycerol synthetase (n-C14:1), EC 2.7.7.41
   CTP + H+ + 1,2-ditetradec-7-enoyl-sn-glycerol 3-phosphate => CDP-1,2-ditetradec-7-enoylglycerol + Diphosphate  (cytosol)
   Genes: k141_73_6
   MetaNetX MNXR97156

27. Phosphatidylglycerol synthase (n-C14:1)
   CDP-1,2-ditetradec-7-enoylglycerol + Glycerol 3-phosphate => CMP + H+ + Phosphatidylglycerophosphate (ditetradec-7-enoyl, n-C14:1)  (cytosol)
   MetaNetX MNXR102591

28. Acyl-(acyl carrier protein):phosphate acyltransferase (C16:1)
   H+ + Cis-hexadec-9-enoyl-[acyl-carrier protein] (n-C16:1) + Phosphate => Acyl carrier protein + Hexadecanoyl-phosphate (n-C16:1)  (cytosol)
   Genes: k141_35_32 or (k141_14_21 and k141_35_32)
   MetaNetX MNXR95399

29. Acyl-phosphate:glycerol-3-phosphate acyltransferase (C16:1)
   Glycerol 3-phosphate + Hexadecanoyl-phosphate (n-C16:1) => 1-hexadec-9-enoyl-sn-glycerol 3-phosphate + H+ + Phosphate  (cytosol)
   Genes: k141_16_27
   MetaNetX MNXR95873

30. 1-hexadec-7-enoyl-sn-glycerol 3-phosphate O-acyltransferase (n-C16:1), EC 2.3.1.51
   1-hexadec-9-enoyl-sn-glycerol 3-phosphate + Cis-hexadec-9-enoyl-[acyl-carrier protein] (n-C16:1) => Acyl carrier protein + 1,2-dihexadec-9-enoyl-sn-glycerol 3-phosphate  (cytosol)
   Genes: k141_65_72
   MetaNetX MNXR95564

31. CDP-diacylglycerol synthetase (n-C16:1), EC 2.7.7.41
   CTP + H+ + 1,2-dihexadec-9-enoyl-sn-glycerol 3-phosphate => CDP-1,2-dihexadec-9-enoylglycerol + Diphosphate  (cytosol)
   Genes: k141_73_6
   MetaNetX MNXR97159

32. Phosphatidylglycerol synthase (n-C16:1), EC 2.7.8.5
   CDP-1,2-dihexadec-9-enoylglycerol + Glycerol 3-phosphate => CMP + H+ + Phosphatidylglycerophosphate (dihexadec-9-enoyl, n-C16:1)  (cytosol)
   MetaNetX MNXR102594

33. Diacylglycerol kinase (n-C14:0)
   1,2-Diacyl-sn-glycerol (ditetradecanoyl, n-C14:0) + ATP => ADP + H+ + 1,2-ditetradecanoyl-sn-glycerol 3-phosphate  (cytosol)
   MetaNetX MNXR97092

34. CDP-diacylglycerol synthetase (n-C14:0), EC 2.7.7.41
   CTP + H+ + 1,2-ditetradecanoyl-sn-glycerol 3-phosphate => CDP-1,2-ditetradecanoylglycerol + Diphosphate  (cytosol)
   Genes: k141_73_6
   MetaNetX MNXR97155

35. Phosphatidylglycerol synthase (n-C14:0)
   CDP-1,2-ditetradecanoylglycerol + Glycerol 3-phosphate => CMP + H+ + Phosphatidylglycerophosphate (ditetradecanoyl, n-C14:0)  (cytosol)
   MetaNetX MNXR102590

36. Phosphatidylglycerol phosphate phosphatase (n-C14:0)
   H2O + Phosphatidylglycerophosphate (ditetradecanoyl, n-C14:0) => Phosphatidylglycerol (ditetradecanoyl, n-C14:0) + Phosphate  (cytosol)
   MetaNetX MNXR102561

37. Diacylglycerol kinase (n-C16:0), EC 2.7.1.107
   1,2-Diacyl-sn-glycerol (dihexadecanoyl, n-C16:0) + ATP => ADP + H+ + 1,2-dihexadecanoyl-sn-glycerol 3-phosphate  (cytosol)
   Genes: k141_16_12
   MetaNetX MNXR97094

38. CDP-diacylglycerol synthetase (n-C16:0), EC 2.7.7.41
   CTP + H+ + 1,2-dihexadecanoyl-sn-glycerol 3-phosphate => CDP-1,2-dihexadecanoylglycerol + Diphosphate  (cytosol)
   Genes: k141_73_6
   MetaNetX MNXR97157

39. Phosphatidylglycerol synthase (n-C16:0), EC 2.7.8.5
   CDP-1,2-dihexadecanoylglycerol + Glycerol 3-phosphate => CMP + H+ + Phosphatidylglycerophosphate (dihexadecanoyl, n-C16:0)  (cytosol)
   MetaNetX MNXR102592

40. Diacylglycerol kinase (n-C18:0)
   1,2-Diacyl-sn-glycerol (dioctadecanoyl, n-C18:0) + ATP => ADP + H+ + 1,2-dioctadecanoyl-sn-glycerol 3-phosphate  (cytosol)
   MetaNetX MNXR97098

41. CDP-diacylglycerol synthetase (n-C18:0), EC 2.7.7.41
   CTP + H+ + 1,2-dioctadecanoyl-sn-glycerol 3-phosphate => CDP-1,2-dioctadecanoylglycerol + Diphosphate  (cytosol)
   Genes: k141_73_6
   MetaNetX MNXR97160

42. Phosphatidylglycerol synthase (n-C18:0), EC 2.7.8.5
   CDP-1,2-dioctadecanoylglycerol + Glycerol 3-phosphate => CMP + H+ + Phosphatidylglycerophosphate (dioctadecanoyl, n-C18:0)  (cytosol)
   MetaNetX MNXR102595

43. Diacylglycerol kinase (n-C18:1)
   1,2-Diacyl-sn-glycerol (dioctadec-11-enoyl, n-C18:1) + ATP => ADP + H+ + 1,2-dioctadec-11-enoyl-sn-glycerol 3-phosphate  (cytosol)
   MetaNetX MNXR97100

44. CDP-diacylglycerol synthetase (n-C18:1), EC 2.7.7.41
   CTP + H+ + 1,2-dioctadec-11-enoyl-sn-glycerol 3-phosphate => CDP-1,2-dioctadec-11-enoylglycerol + Diphosphate  (cytosol)
   Genes: k141_73_6
   MetaNetX MNXR97161

45. Phosphatidylglycerol synthase (n-C18:1), EC 2.7.8.5
   CDP-1,2-dioctadec-11-enoylglycerol + Glycerol 3-phosphate => CMP + H+ + Phosphatidylglycerophosphate (dioctadec-11-enoyl, n-C18:1)  (cytosol)
   MetaNetX MNXR102596

46. Phosphatidylglycerol phosphate phosphatase (periplasm, n-C14:0), EC 3.1.3.27
   H2O + Phosphatidylglycerophosphate (didodecanoyl, n-C12:0) => Phosphatidylglycerol (didodecanoyl, n-C12:0) + Phosphate  (periplasm)
   MetaNetX MNXR102560

47. Cardiolipin synthase (periplasmic, n-C12:0)
   2 Phosphatidylglycerol (didodecanoyl, n-C12:0) <=> Cardiolipin (tetradodecanoyl, n-C12:0) + Glycerol  (periplasm)
   Genes: k141_29_54 or k141_37_2
   MetaNetX MNXR96781

48. Cardiolipin hydrolase (periplasm, n-C12:0)
   Cardiolipin (tetradodecanoyl, n-C12:0) + H2O => H+ + 1,2-didodecanoyl-sn-glycerol 3-phosphate + Phosphatidylglycerol (didodecanoyl, n-C12:0)  (periplasm)
   MetaNetX MNXR96774

49. Phospholipase A2 (phosphatidate, n-C12:0) (periplasm), EC 3.1.1.4
   H2O + 1,2-didodecanoyl-sn-glycerol 3-phosphate => 1-dodecanoyl-sn-glycerol 3-phosphate + Dodecanoate (n-C12:0) + H+  (periplasm)
   MetaNetX MNXR102989

50. Lysophospholipase L1 (2-acylglycerophosphotidate, n-C12:0) (periplasm), EC 3.1.1.5
   1-dodecanoyl-sn-glycerol 3-phosphate + H2O => Dodecanoate (n-C12:0) + Glycerol 3-phosphate + H+  (periplasm)
   MetaNetX MNXR101141

51. Phospholipase A1 (phosphatidylglycerol, n-C12:0) (periplasm)
   H2O + Phosphatidylglycerol (didodecanoyl, n-C12:0) => 2-Acyl-sn-glycero-3-phosphoglycerol (n-C12:0) + Dodecanoate (n-C12:0) + H+  (periplasm)
   MetaNetX MNXR102981

52. Cardiolipin synthase (periplasmic, n-C14:0)
   2 Phosphatidylglycerol (ditetradecanoyl, n-C14:0) <=> Cardiolipin (tetratetradecanoyl, n-C14:0) + Glycerol  (periplasm)
   Genes: k141_29_54 or k141_37_2
   MetaNetX MNXR96782

53. Cardiolipin hydrolase (periplasm, n-C14:0)
   Cardiolipin (tetratetradecanoyl, n-C14:0) + H2O => H+ + 1,2-ditetradecanoyl-sn-glycerol 3-phosphate + Phosphatidylglycerol (ditetradecanoyl, n-C14:0)  (periplasm)
   MetaNetX MNXR96775

54. Phosphatidate phosphatase (periplasmic, n-C14:0)
   H2O + 1,2-ditetradecanoyl-sn-glycerol 3-phosphate => 1,2-Diacyl-sn-glycerol (ditetradecanoyl, n-C14:0) + Phosphate  (periplasm)
   MetaNetX MNXR102348

55. Cardiolipin synthase (periplasmic, n-C14:1)
   2 Phosphatidylglycerol (ditetradec-7-enoyl, n-C14:1) <=> Cardiolipin (tetratetradec-7-enoyl, n-C14:1) + Glycerol  (periplasm)
   Genes: k141_29_54 or k141_37_2
   MetaNetX MNXR96783

56. Cardiolipin hydrolase (periplasm, n-C14:1)
   Cardiolipin (tetratetradec-7-enoyl, n-C14:1) + H2O => H+ + 1,2-ditetradec-7-enoyl-sn-glycerol 3-phosphate + Phosphatidylglycerol (ditetradec-7-enoyl, n-C14:1)  (periplasm)
   MetaNetX MNXR96776

57. Phospholipase A2 (phosphatidate, n-C14:1) (periplasm), EC 3.1.1.4
   H2O + 1,2-ditetradec-7-enoyl-sn-glycerol 3-phosphate => 1-tetradec-7-enoyl-sn-glycerol 3-phosphate + H+ + Tetradecenoate (n-C14:1)  (periplasm)
   MetaNetX MNXR102991

58. Lysophospholipase L1 (2-acylglycerophosphotidate, n-C14:1) (periplasm), EC 3.1.1.5
   1-tetradec-7-enoyl-sn-glycerol 3-phosphate + H2O => Glycerol 3-phosphate + H+ + Tetradecenoate (n-C14:1)  (periplasm)
   MetaNetX MNXR101143

59. Phospholipase A1 (phosphatidylglycerol, n-C14:1) (periplasm)
   H2O + Phosphatidylglycerol (ditetradec-7-enoyl, n-C14:1) => 2-Acyl-sn-glycero-3-phosphoglycerol (n-C14:1) + H+ + Tetradecenoate (n-C14:1)  (periplasm)
   MetaNetX MNXR102983

60. Cardiolipin synthase (periplasmic, n-C16:0)
   2 Phosphatidylglycerol (dihexadecanoyl, n-C16:0) <=> Cardiolipin (tetrahexadecanoyl, n-C16:0) + Glycerol  (periplasm)
   Genes: k141_29_54 or k141_37_2
   MetaNetX MNXR96784

61. Cardiolipin hydrolase (periplasm, n-C16:0)
   Cardiolipin (tetrahexadecanoyl, n-C16:0) + H2O => H+ + 1,2-dihexadecanoyl-sn-glycerol 3-phosphate + Phosphatidylglycerol (dihexadecanoyl, n-C16:0)  (periplasm)
   MetaNetX MNXR96777

62. Phosphatidate phosphatase (periplasmic, n-C16:0), EC 3.1.3.4
   H2O + 1,2-dihexadecanoyl-sn-glycerol 3-phosphate => 1,2-Diacyl-sn-glycerol (dihexadecanoyl, n-C16:0) + Phosphate  (periplasm)
   MetaNetX MNXR102350

63. Phospholipase A1 (phosphatidylglycerol, n-C16:0) (periplasm)
   H2O + Phosphatidylglycerol (dihexadecanoyl, n-C16:0) => 2-Acyl-sn-glycero-3-phosphoglycerol (n-C16:0) + H+ + Hexadecanoate (n-C16:0)  (periplasm)
   MetaNetX MNXR102984

64. Cardiolipin synthase (periplasmic, n-C16:1)
   2 Phosphatidylglycerol (dihexadec-9-enoyl, n-C16:1) <=> Cardiolipin (tetrahexadec-9-enoyl, n-C16:1) + Glycerol  (periplasm)
   Genes: k141_29_54 or k141_37_2
   MetaNetX MNXR96786

65. Cardiolipin hydrolase (periplasm, n-C16:1)
   Cardiolipin (tetrahexadec-9-enoyl, n-C16:1) + H2O => H+ + 1,2-dihexadec-9-enoyl-sn-glycerol 3-phosphate + Phosphatidylglycerol (dihexadec-9-enoyl, n-C16:1)  (periplasm)
   MetaNetX MNXR96778

66. Phospholipase A2 (phosphatidate, n-C16:1) (periplasm)
   H2O + 1,2-dihexadec-9-enoyl-sn-glycerol 3-phosphate => 1-hexadec-9-enoyl-sn-glycerol 3-phosphate + H+ + Hexadecenoate (n-C16:1)  (periplasm)
   MetaNetX MNXR102993

67. Lysophospholipase L1 (2-acylglycerophosphotidate, n-C16:1) (periplasm)
   1-hexadec-9-enoyl-sn-glycerol 3-phosphate + H2O => Glycerol 3-phosphate + H+ + Hexadecenoate (n-C16:1)  (periplasm)
   MetaNetX MNXR101145

68. Phospholipase A1 (phosphatidylglycerol, n-C16:1) (periplasm)
   H2O + Phosphatidylglycerol (dihexadec-9-enoyl, n-C16:1) => 2-Acyl-sn-glycero-3-phosphoglycerol (n-C16:1) + H+ + Hexadecenoate (n-C16:1)  (periplasm)
   MetaNetX MNXR102985

69. Cardiolipin synthase (periplasmic, n-C18:0)
   2 Phosphatidylglycerol (dioctadecanoyl, n-C18:0) <=> Cardiolipin (tetraoctadecanoyl, n-C18:0) + Glycerol  (periplasm)
   Genes: k141_29_54 or k141_37_2
   MetaNetX MNXR96787

70. Cardiolipin hydrolase (periplasm, n-C18:0)
   Cardiolipin (tetraoctadecanoyl, n-C18:0) + H2O => H+ + 1,2-dioctadecanoyl-sn-glycerol 3-phosphate + Phosphatidylglycerol (dioctadecanoyl, n-C18:0)  (periplasm)
   MetaNetX MNXR96779

71. Phosphatidate phosphatase (periplasmic, n-C18:0)
   H2O + 1,2-dioctadecanoyl-sn-glycerol 3-phosphate => 1,2-Diacyl-sn-glycerol (dioctadecanoyl, n-C18:0) + Phosphate  (periplasm)
   MetaNetX MNXR102354

72. Phospholipase A1 (phosphatidylglycerol, n-C18:0) (periplasm)
   H2O + Phosphatidylglycerol (dioctadecanoyl, n-C18:0) => 2-Acyl-sn-glycero-3-phosphoglycerol (n-C18:0) + H+ + Octadecanoate (n-C18:0)  (periplasm)
   MetaNetX MNXR102986

73. Cardiolipin synthase (periplasmic, n-C18:1)
   2 Phosphatidylglycerol (dioctadec-11-enoyl, n-C18:1) <=> Cardiolipin (tetraoctadec-11-enoyl, n-C18:1) + Glycerol  (periplasm)
   Genes: k141_29_54 or k141_37_2
   MetaNetX MNXR96788

74. Cardiolipin hydrolase (periplasm, n-C18:1)
   Cardiolipin (tetraoctadec-11-enoyl, n-C18:1) + H2O => H+ + 1,2-dioctadec-11-enoyl-sn-glycerol 3-phosphate + Phosphatidylglycerol (dioctadec-11-enoyl, n-C18:1)  (periplasm)
   MetaNetX MNXR96780

75. Phosphatidate phosphatase (periplasmic, n-C18:1)
   H2O + 1,2-dioctadec-11-enoyl-sn-glycerol 3-phosphate => 1,2-Diacyl-sn-glycerol (dioctadec-11-enoyl, n-C18:1) + Phosphate  (periplasm)
   MetaNetX MNXR102356

76. Phospholipase A1 (phosphatidylglycerol, n-C18:1) (periplasm)
   H2O + Phosphatidylglycerol (dioctadec-11-enoyl, n-C18:1) => 2-Acyl-sn-glycero-3-phosphoglycerol (n-C18:1) + H+ + Octadecenoate (n-C18:1)  (periplasm)
   MetaNetX MNXR102987

77. Phosphatidylglycerol phosphate phosphatase (periplasm, n-C14:0)
   H2O + Phosphatidylglycerophosphate (ditetradecanoyl, n-C14:0) => Phosphatidylglycerol (ditetradecanoyl, n-C14:0) + Phosphate  (periplasm)
   MetaNetX MNXR102561

78. Phosphatidylglycerol phosphate phosphatase (periplasm, n-C14:1)
   H2O + Phosphatidylglycerophosphate (ditetradec-7-enoyl, n-C14:1) => Phosphatidylglycerol (ditetradec-7-enoyl, n-C14:1) + Phosphate  (periplasm)
   MetaNetX MNXR102562

79. Phosphatidylglycerol phosphate phosphatase (periplasm, n-C16:0), EC 3.1.3.27
   H2O + Phosphatidylglycerophosphate (dihexadecanoyl, n-C16:0) => Phosphatidylglycerol (dihexadecanoyl, n-C16:0) + Phosphate  (periplasm)
   MetaNetX MNXR102563

80. Phosphatidylglycerol phosphate phosphatase (periplasm, n-C16:1), EC 3.1.3.27
   H2O + Phosphatidylglycerophosphate (dihexadec-9-enoyl, n-C16:1) => Phosphatidylglycerol (dihexadec-9-enoyl, n-C16:1) + Phosphate  (periplasm)
   MetaNetX MNXR102565

81. Phosphatidylglycerol phosphate phosphatase (periplasm, n-C18:0), EC 3.1.3.27
   H2O + Phosphatidylglycerophosphate (dioctadecanoyl, n-C18:0) => Phosphatidylglycerol (dioctadecanoyl, n-C18:0) + Phosphate  (periplasm)
   MetaNetX MNXR102566

82. Phosphatidylglycerol phosphate phosphatase (periplasm, n-C18:1), EC 3.1.3.27
   H2O + Phosphatidylglycerophosphate (dioctadec-11-enoyl, n-C18:1) => Phosphatidylglycerol (dioctadec-11-enoyl, n-C18:1) + Phosphate  (periplasm)
   MetaNetX MNXR102567

83. Phospholipase A1 (phosphatidylethanolamine, n-C12:0) (periplasm)
   H2O + Phosphatidylethanolamine (didodecanoyl, n-C12:0) => 2-Acyl-sn-glycero-3-phosphoethanolamine (n-C12:0) + Dodecanoate (n-C12:0) + H+  (periplasm)
   MetaNetX MNXR102974

84. Phospholipase A1 (phosphatidylethanolamine, n-C14:0) (periplasm)
   H2O + Phosphatidylethanolamine (ditetradecanoyl, n-C14:0) => 2-Acyl-sn-glycero-3-phosphoethanolamine (n-C14:0) + H+ + Tetradecanoate (n-C14:0)  (periplasm)
   MetaNetX MNXR102975

85. Phospholipase A1 (phosphatidylethanolamine, n-C14:1) (periplasm)
   H2O + Phosphatidylethanolamine (ditetradec-7-enoyl, n-C14:1) => 2-Acyl-sn-glycero-3-phosphoethanolamine (n-C14:1) + H+ + Tetradecenoate (n-C14:1)  (periplasm)
   MetaNetX MNXR102976

86. Phospholipase A1 (phosphatidylethanolamine, n-C16:0) (periplasm), EC 3.1.1.32
   H2O + Phosphatidylethanolamine (dihexadecanoyl, n-C16:0) => 2-Acyl-sn-glycero-3-phosphoethanolamine (n-C16:0) + H+ + Hexadecanoate (n-C16:0)  (periplasm)
   MetaNetX MNXR102977

87. Phospholipase A1 (phosphatidylethanolamine, n-C16:1) (periplasm)
   H2O + Phosphatidylethanolamine (dihexadec-9enoyl, n-C16:1) => 2-Acyl-sn-glycero-3-phosphoethanolamine (n-C16:1) + H+ + Hexadecenoate (n-C16:1)  (periplasm)
   MetaNetX MNXR102978

88. Phospholipase A1 (phosphatidylethanolamine, n-C18:0) (periplasm), EC 3.1.1.32
   H2O + Phosphatidylethanolamine (dioctadecanoyl, n-C18:0) => 2-Acyl-sn-glycero-3-phosphoethanolamine (n-C18:0) + H+ + Octadecanoate (n-C18:0)  (periplasm)
   MetaNetX MNXR102979

89. Phospholipase A1 (phosphatidylethanolamine, n-C18:1) (periplasm)
   H2O + Phosphatidylethanolamine (dioctadec-11-enoyl, n-C18:1) => 2-Acyl-sn-glycero-3-phosphoethanolamine (n-C18:1) + H+ + Octadecenoate (n-C18:1)  (periplasm)
   MetaNetX MNXR102980

90. Glycerol-3-phosphate acyltransferase (C12:0), EC 2.3.1.15
   Dodecanoyl-ACP (n-C12:0ACP) + Glycerol 3-phosphate => 1-dodecanoyl-sn-glycerol 3-phosphate + Acyl carrier protein  (cytosol)
   Genes: k141_14_21 or k141_35_32
   MetaNetX MNXR99854

91. Glycerol-3-phosphate acyltransferase (C14:1), EC 2.3.1.15
   Glycerol 3-phosphate + Cis-tetradec-7-enoyl-[acyl-carrier protein] (n-C14:1) => 1-tetradec-7-enoyl-sn-glycerol 3-phosphate + Acyl carrier protein  (cytosol)
   Genes: k141_14_21
   MetaNetX MNXR99856

92. Glycerol-3-phosphate acyltransferase (C16:1), EC 2.3.1.15
   Glycerol 3-phosphate + Cis-hexadec-9-enoyl-[acyl-carrier protein] (n-C16:1) => 1-hexadec-9-enoyl-sn-glycerol 3-phosphate + Acyl carrier protein  (cytosol)
   Genes: k141_14_21 or k141_16_27 or k141_35_32
   MetaNetX MNXR99859

93. Glycerol 3 phosphate dehydrogenase  NAD, EC 1.1.1.8, 1.1.1.94
   Dihydroxyacetone phosphate + H+ + NADH <=> Glycerol 3-phosphate + NAD+  (cytosol)
   Genes: k141_1_187
   Rhea 11092, 11093; KEGG R00842; MetaNetX MNXR99876

94. Glycerol 3 phosphate dehydrogenase  menaquinone 7
   Glycerol 3-phosphate + Menaquinone 7 => Dihydroxyacetone phosphate + Menaquinol 7  (cytosol)
   Genes: k141_73_75
   MetaNetX MNXR99879

Subsystem: Glycerophospholipid metabolism